One subsystem of AGORA2 Ureaplasma urealyticum serovar 2 str ATCC 27814, a genome-scale metabolic model of Ureaplasma urealyticum serovar 2 str ATCC 27814, version 2.01: 3 reactions and 2 genes.

- Adenylyl-[ThiS protein] + S-sulfanylcysteine-[IscS protein] + NADPH ⇌ AMP + HS-[IscS protein] + NADP+ + Thiocarboxy-[ThiS protein] in the cytosol. tRNA uracil 4-sulfurtransferase, encoded by 626096.4.430_15.peg.
- ATP + L-cysteine + 1-deoxy-D-xylulose 5-phosphate + L-tyrosine → 4-Hydroxy-benzyl alcohol + 4-Methyl-5-(2-phosphoethyl)-thiazole + L-alanine + AMP + CO2 + H2O + H+ + Diphosphate in the cytosol. thiazole phosphate synthesis, encoded by unknown genes and WP_004027228.1 and unknown genes. MetaNetX MNXR69971.
- ATP + Thiamin → AMP + H+ + Thiamine diphosphate in the cytosol. Thiamin Pyrophosphokinase (Ec 2.7.6.2), no gene assigned. KEGG R00619; MetaNetX MNXR104886.

Genes: 626096.4.430_15.peg, WP_004027228.1

Subsystem: Thiamine metabolism